adenosine deoxyribonucleotides de novo biosynthesis in Bifidobacterium animalis
Subsystem of YL2 (AGStecher/OMM12-Resource), a genome-scale metabolic model of Bifidobacterium animalis. It holds 17 reactions and 2 genes.

- ATP + 2'-Deoxy-5-hydroxymethylcytidine-5'-diphosphate <=> ADP + 2'-Deoxy-5-hydroxymethylcytidine-5'-triphosphate in the cytosol. ATP:2'-deoxy-5-hydroxymethylcytidine-5'-diphosphate phosphotransferase (EC 2.7.4.6), no gene assigned.
- ATP + UDP <=> ADP + UTP in the cytosol. ATP:UDP phosphotransferase (EC 2.7.4.6), no gene assigned.
- ATP + GDP <=> ADP + GTP in the cytosol. ATP:GDP phosphotransferase (EC 2.7.4.6), no gene assigned.
- ATP + NDP <=> ADP + NTP in the cytosol. ATP:nucleoside-diphosphate phosphotransferase (EC 2.7.4.6), no gene assigned.
- ATP + CDP <=> ADP + CTP in the cytosol. ATP:CDP phosphotransferase (EC 2.7.4.6), no gene assigned.
- ATP + IDP <=> ADP + ITP in the cytosol. ATP:IDP phosphotransferase (EC 2.7.4.6), no gene assigned.
- ATP + dTDP <=> ADP + TTP in the cytosol. ATP:dTDP phosphotransferase (EC 2.7.4.6), no gene assigned.
- ATP + dIDP <=> ADP + dITP in the cytosol. ATP:dIDP phosphotransferase (EC 2.7.4.6), no gene assigned.
- ATP + dADP <=> ADP + dATP in the cytosol. ATP:dADP phosphotransferase (EC 2.7.4.6), no gene assigned.
- ATP + dGDP <=> ADP + dGTP in the cytosol. ATP:dGDP phosphotransferase (EC 2.7.4.6), no gene assigned.
- ATP + dCDP <=> ADP + dCTP in the cytosol. ATP:dCDP phosphotransferase (EC 2.7.4.6), no gene assigned.
- ATP + dUDP <=> ADP + dUTP in the cytosol. ATP:dUDP phosphotransferase (EC 2.7.4.6), no gene assigned.
- ADP + trdrd => H2O + dADP + trdox in the cytosol. 2'-Deoxyadenosine 5'-diphosphate:oxidized-thioredoxin 2'-oxidoreductase (EC 1.17.4.1), encoded by QQQ90607_1 and QQQ90608_1.
- H2O + trdox + 2'-Deoxyribonucleoside diphosphate <=> trdrd + Ribonucleoside diphosphate in the cytosol. 2'-Deoxyribonucleoside diphosphate:oxidized-thioredoxin 2'-oxidoreductase (EC 1.17.4.1), encoded by QQQ90607_1 and QQQ90608_1.
- GDP + trdrd => H2O + dGDP + trdox in the cytosol. 2'-Deoxyguanosine 5'-diphosphate:oxidized-thioredoxin 2'-oxidoreductase (EC 1.17.4.1), encoded by QQQ90607_1 and QQQ90608_1.
- UDP + trdrd => H2O + dUDP + trdox in the cytosol. 2'-Deoxyuridine 5'-diphosphate:oxidized-thioredoxin 2'-oxidoreductase (EC 1.17.4.1), encoded by QQQ90607_1 and QQQ90608_1.
- CDP + trdrd => H2O + dCDP + trdox in the cytosol. 2'-Deoxycytidine diphosphate:oxidized-thioredoxin 2'-oxidoreductase (EC 1.17.4.1), encoded by QQQ90607_1 and QQQ90608_1.